One subsystem of AGORA2 Escherichia coli O104 H4 str GOS1, a genome-scale metabolic model of Escherichia coli O104 H4 str GOS1, version 2.01: 29 reactions and 18 genes.

1. oxidoreductase, EC 1.14.13.-
   2-Octaprenyl-3-methyl-6-methoxy-1,4-benzoquinone + NADPH + O2 => H2O + NADP+ + 2-Octaprenyl-3-methyl-5-hydroxy-6-methoxy-1,4-benzoquinone  (cytosol)
   Genes: 1038927.4.3913_16.peg
   MetaNetX MNXR60025

2. 3-demethylubiquinone-9 3-o-methyltransferase, EC 2.1.1.64
   S-Adenosyl-L-methionine + 2-Octaprenyl-3-methyl-5-hydroxy-6-methoxy-1,4-benzoquinone <=> S-Adenosyl-L-homocysteine + Ubiquinone-8  (cytosol)
   Genes: 1038927.4.1602_11.peg or 1038927.4.1602_11.peg
   MetaNetX MNXR85363

3. S-adenosylmethione,2-demthylmenaquinone methyltransferase (menaquinone 7)
   S-Adenosyl-L-homocysteine + Menaquinol 7 + NADP+ => 2-Demethylmenaquinone 7 + S-Adenosyl-L-methionine + NADPH  (cytosol)
   MetaNetX MNXR93929

4. 1,4-dihydroxy-2-naphthoate polyprenyltransferase, EC 2.5.1.74
   2-Demethylmenaquinone 7 + CO2 + NADH + Diphosphate => 1,4-Dihydroxy-2-naphthoate + all-trans-Heptaprenyl diphosphate + NAD+  (cytosol)
   MetaNetX MNXR79883

5. 1,4-dihydroxy-2-naphthoate octaprenyltransferase (EC 2.5.1.74)
   1,4-Dihydroxy-2-naphthoate + Phytyl diphosphate <=> CO2 + Demethylphylloquinone + H+ + Diphosphate  (cytosol)
   Genes: WP_001307494.1
   MetaNetX MNXR74896

6. 1,4-dihydroxy-2-naphthoate octaprenyltransferase
   1,4-Dihydroxy-2-naphthoate + all-trans-Octaprenyl diphosphate => 2-Demethylmenaquinone 8 + CO2 + H+ + Diphosphate  (cytosol)
   Genes: 1038927.4.2354.peg

7. S-adenosylmethione:2-demthylmenaquinone methyltransferase (menaquinone 8)
   2-Demethylmenaquinone 8 + S-Adenosyl-L-methionine <=> S-Adenosyl-L-homocysteine + H+ + Menaquinone 8  (cytosol)
   Genes: 1038927.4.74.peg
   MetaNetX MNXR68360

8. 1,4-dihydroxy-2-naphthoate octaprenyltransferase, EC 2.5.1.74
   1,4-Dihydroxy-2-naphthoate + H+ + all-trans-Octaprenyl diphosphate => 2-Demethylmenaquinol 8 + CO2 + Diphosphate  (cytosol)
   Genes: WP_001307494.1
   MetaNetX MNXR55224

9. S-adenosylmethione:2-demthylmenaquinole methyltransferase (menaquinone 8), EC 2.1.1.163
   2-Demethylmenaquinol 8 + S-Adenosyl-L-methionine => S-Adenosyl-L-homocysteine + H+ + Menaquinol 8  (cytosol)
   MetaNetX MNXR710

10. 3-Dimethylubiquinonol 3-methyltransferase, EC 2.1.1.64
   2-Octaprenyl-3-methyl-5-hydroxy-6-methoxy-1,4-benzoquinol + S-Adenosyl-L-methionine => S-Adenosyl-L-homocysteine + H+ + Ubiquinol-8  (cytosol)
   MetaNetX MNXR1632

11. 2-octaprenyl-6-hydroxyphenol methylase, EC 2.1.1.222, 2.1.1.64
   2-Octaprenyl-6-hydroxyphenol + S-Adenosyl-L-methionine => 2-Octaprenyl-6-methoxyphenol + S-Adenosyl-L-homocysteine + H+  (cytosol)
   Genes: 1038927.4.1602_11.peg or 1038927.4.1602_11.peg
   MetaNetX MNXR3953

12. 2-octaprenyl-6-methoxyphenol hydroxylase, EC 1.14.13.-
   2-Octaprenyl-6-methoxyphenol + O2 => 2-Octaprenyl-6-methoxy-1,4-benzoquinone + H2O  (cytosol)
   Genes: 1038927.4.1710.peg
   MetaNetX MNXR80794

13. 2-octaprenyl-6-methoxyphenol hydroxylase (anaerobic), EC 1.14.13.-
   2-Octaprenyl-6-methoxyphenol + 2 ATP + 3 H2O + NAD+ => 2-Octaprenyl-6-methoxy-1,4-benzoquinol + 2 ADP + 3 H+ + NADH + 2 phosphate  (cytosol)

14. 2-Octaprenyl-6-methoxy-benzoquinol methylase, EC 2.1.1.201
   2-Octaprenyl-6-methoxy-1,4-benzoquinol + S-Adenosyl-L-methionine => 2-Octaprenyl-3-methyl-6-methoxy- 1,4-benzoquinol + S-Adenosyl-L-homocysteine + H+  (cytosol)
   MetaNetX MNXR69584

15. 2-Octaprenyl-3-methyl-6-methoxy-1,4-benzoquinol hydroxylase (anaerobic), EC 1.14.13.-
   2-Octaprenyl-3-methyl-6-methoxy- 1,4-benzoquinol + 2 ATP + 3 H2O + NAD+ => 2-Octaprenyl-3-methyl-5-hydroxy-6-methoxy-1,4-benzoquinol + 2 ADP + 3 H+ + NADH + 2 phosphate  (cytosol)
   MetaNetX MNXR69587

16. Chorismate pyruvate lyase, EC 4.1.3.40
   chorismate => 4-hydroxybenzoate + Pyruvate  (cytosol)
   Genes: 1038927.4.4694_1.peg
   MetaNetX MNXR1161

17. Hydroxybenzoate octaprenyltransferase, EC 2.5.1.39
   4-hydroxybenzoate + all-trans-Octaprenyl diphosphate => 3-Octaprenyl-4-hydroxybenzoate + Diphosphate  (cytosol)
   Genes: 1038927.4.4695_4.peg
   MetaNetX MNXR55621

18. Octaprenyl-hydroxybenzoate decarboxylase, EC 4.1.1.-
   3-Octaprenyl-4-hydroxybenzoate + H+ => 2-Octaprenylphenol + CO2  (cytosol)
   Genes: 1038927.4.82_6.peg
   MetaNetX MNXR3978

19. R04987, EC 1.14.13.-
   2-Octaprenylphenol + H+ + NADPH + O2 => 2-Octaprenyl-6-hydroxyphenol + H2O + NADP+  (cytosol)
   Genes: 1038927.4.1711.peg
   MetaNetX MNXR15867

20. 2-Octaprenylphenol hydroxylase (anaerobic)
   2-Octaprenylphenol + 2 ATP + 3 H2O + NAD+ => 2-Octaprenyl-6-hydroxyphenol + 2 ADP + 3 H+ + NADH + 2 phosphate  (cytosol)
   MetaNetX MNXR3981

21. 2 succinyl 6 hydroxy 2 4 cyclohexadiene 1 carboxylate synthase, EC 4.2.99.20, 2.2.1.9
   2-Oxoglutarate + H+ + Isochorismate <=> 2-Succinyl-6-hydroxy-2,4-cyclohexadiene-1-carboxylate + CO2 + Pyruvate  (cytosol)
   MetaNetX MNXR27537

22. O-succinylbenzoate-CoA synthase, EC 4.2.1.-
   2-Succinyl-6-hydroxy-2,4-cyclohexadiene-1-carboxylate => H2O + o-Succinylbenzoate  (cytosol)
   Genes: 1038927.4.1344.peg
   MetaNetX MNXR4945

23. o-succinylbenzoate-CoA ligase, EC 6.2.1.26
   ATP + CoA + o-Succinylbenzoate => AMP + Diphosphate + O-Succinylbenzoyl-CoA  (cytosol)
   Genes: 1038927.4.1343.peg
   MetaNetX MNXR4944

24. 1,4-dihydroxy-2-naphthoyl-CoA synthase
   H+ + O-Succinylbenzoyl-CoA => 1,4-Dihydroxy-2-naphthoyl-CoA + H2O  (cytosol)
   Genes: IQ3_RS0106805

25. 1,4-dihydroxy-2-naphthoyl-CoA hydrolase
   1,4-Dihydroxy-2-naphthoyl-CoA + H2O => CoA + 1,4-Dihydroxy-2-naphthoate + H+  (cytosol)
   Genes: 1038927.4.2013.peg

26. naphthoate synthase, EC 4.1.3.36
   O-Succinylbenzoyl-CoA => CoA + 1,4-Dihydroxy-2-naphthoate  (cytosol)
   Genes: 1038927.4.1345.peg
   MetaNetX MNXR3857

27. isochorismate synthase, EC 5.4.99.6
   chorismate <=> Isochorismate  (cytosol)
   Genes: 1038927.4.1348.peg
   MetaNetX MNXR3070

28. 2-succinyl-5-enolpyruvyl-6-hydroxy-3-cyclohexene-1-carboxylic-acid synthase, EC 2.2.1.9
   2-Oxoglutarate + H+ + Isochorismate => 2-Succinyl-5-enolpyruvyl-6-hydroxy-3-cyclohexene-1-carboxylate + CO2  (cytosol)
   Genes: 1038927.4.1347.peg
   MetaNetX MNXR57284

29. 2-succinyl-6-hydroxy-2,4-cyclohexadiene-1-carboxylate synthase, EC 4.2.99.20
   2-Succinyl-5-enolpyruvyl-6-hydroxy-3-cyclohexene-1-carboxylate => 2-Succinyl-6-hydroxy-2,4-cyclohexadiene-1-carboxylate + Pyruvate  (cytosol)
   Genes: 1038927.4.1346.peg
   MetaNetX MNXR57288

Genes: 1038927.4.3913_16.peg, 1038927.4.1710.peg, 1038927.4.74.peg, 1038927.4.4694_1.peg, WP_001307494.1, 1038927.4.2354.peg, IQ3_RS0106805, 1038927.4.1602_11.peg, 1038927.4.4695_4.peg, 1038927.4.1348.peg, 1038927.4.2013.peg, 1038927.4.1711.peg, 1038927.4.1345.peg, 1038927.4.82_6.peg, 1038927.4.1347.peg, 1038927.4.1346.peg, 1038927.4.1343.peg, 1038927.4.1344.peg

Subsystem: Ubiquinone and other terpenoid-quinone biosynthesis